Anaplerotic Reactions in Bacillus subtilis subsp. subtilis str. 168
Subsystem of bsub (cdanielmachado/carveme), a genome-scale metabolic model of Bacillus subtilis subsp. subtilis str. 168. It holds 4 reactions and 7 genes.
The model file names no subsystems; reactions are grouped by the subsystem or pathway that their identifiers have in BiGG, VMH, KEGG or MetaCyc, so a group may be only a fragment of its pathway.

1. Malic enzyme (NAD) (ME1), EC 1.1.1.38, 1.1.1.39
   L-Malate + NAD+ => CO2 + NADH + Pyruvate  (cytosol)
   Genes: mleA [BSU23550] or maeC [BSU29880] or maeA [BSU37050]

2. Malic enzyme (NADP) (ME2), EC 1.1.1.40
   L-Malate + NADP+ => CO2 + NADPH + Pyruvate  (cytosol)
   Genes: mleA [BSU23550] or maeB [BSU29220] or maeA [BSU37050]

3. Inorganic diphosphatase (PPA), EC 3.6.1.1
   H2O + Diphosphate => H+ + 2 Phosphate  (cytosol)
   Genes: ytoI [BSU29270] or ppaC [BSU40550]

4. Phosphoenolpyruvate carboxykinase (PPCK), EC 4.1.1.49
   ATP + Oxaloacetate => ADP + CO2 + Phosphoenolpyruvate  (cytosol)
   Genes: pckA [BSU30560]